Reactions with no subsystem in Pseudomonas aeruginosa (part 2 of 3)
Subsystem of Pseudomonas_aeruginosa_H27930_SEED_model (liaochen1988/Source_code_for_Pseudomonas_Metabolomics_Paper), a genome-scale metabolic model of Pseudomonas aeruginosa. It holds 425 reactions and 321 genes.

137. fumarate reductase (rxn08527_c0), EC 1.3.99.1
   Fumarate + Menaquinol 8 <=> Succinate + Menaquinone 8  (cytosol_0)
   Genes: fig|287.6617.peg.3703 or (unknown gene and fig|287.6617.peg.3704 and unknown gene and fig|287.6617.peg.3705 and unknown genes or (fig|287.6617.peg.3703 and fig|287.6617.peg.3702)

138. fumarate reductase (rxn08528_c0), EC 1.3.99.1
   Fumarate + 2-Demethylmenaquinol 8 <=> Succinate + 2-Demethylmenaquinone 8  (cytosol_0)
   Genes: fig|287.6617.peg.3703 or unknown genes and fig|287.6617.peg.3705 and unknown gene and fig|287.6617.peg.3704 and unknown gene) or (fig|287.6617.peg.3703 and fig|287.6617.peg.3702)

139. quinone reductase (rxn08976_c0), EC 1.6.5.2, 1.6.5.3
   NADH + H+ + 2-Demethylmenaquinone 8 => NAD + 2-Demethylmenaquinol 8  (cytosol_0)
   Genes: fig|287.6617.peg.2934 or fig|287.6617.peg.2417 or fig|287.6617.peg.4933

140. Glycolate oxidase (rxn08657_c0)
   Glycolate + 2-Demethylmenaquinone 8 => Glyoxalate + 2-Demethylmenaquinol 8  (cytosol_0)
   Genes: fig|287.6617.peg.5926 and fig|287.6617.peg.5927 and fig|287.6617.peg.5928

141. aldehyde dehydrogenase (glyoxylate, NAD) (rxn05734_c0)
   H2O + NAD + Glyoxalate <=> NADH + 2 H+ + Oxalate  (cytosol_0)
   Genes: fig|287.6617.peg.1009 or fig|287.6617.peg.794 or fig|287.6617.peg.240 or fig|287.6617.peg.393 or fig|287.6617.peg.5883 or fig|287.6617.peg.3214 or fig|287.6617.peg.3064

142. Glycolate oxidase (rxn08655_c0)
   Glycolate + Ubiquinone-8 <=> Glyoxalate + Ubiquinol-8  (cytosol_0)
   Genes: fig|287.6617.peg.5927 and fig|287.6617.peg.5926 and fig|287.6617.peg.5928

143. S-adenosylmethione:2-demethylmenaquinone methyltransferase (rxn10094_c0)
   S-Adenosyl-L-methionine + 2-Demethylmenaquinone 8 => Menaquinone 8 + S-Adenosyl-homocysteine + H+  (cytosol_0)
   Genes: unknown gene

144. S Adenosyl L methionine 2 3 carboxy 3 aminopropyl L histidine methyltransferase (rxn03091_c0), EC 2.1.1.98
   S-Adenosyl-L-methionine + 2-(3-Carboxy-3-aminopropyl)-L-histidine <=> S-Adenosyl-homocysteine + H+ + 2-[3-Carboxy-3-(methylammonio)propyl]-L-histidine  (cytosol_0)
   Genes: fig|287.6617.peg.955

145. S-Adenosyl-L-methionine:calmodulin-L-lysine N6-methyltransferase (rxn06570_c0), EC 2.1.1.60
   S-Adenosyl-L-methionine + Calmodulin L-lysine <=> S-Adenosyl-homocysteine + H+ + Calmodulin N6-methyl-L-lysine  (cytosol_0)
   Genes: fig|287.6617.peg.1884

146. S adenosyl L methionine E prop 1 ene 1 2 3 tricarboxylate 2 O methyltransferase (rxn04016_c0), EC 2.1.1.144
   S-Adenosyl-L-methionine + trans-Aconitate <=> S-Adenosyl-homocysteine + (E)-3-(Methoxycarbonyl)pent-2-enedioate  (cytosol_0)
   Genes: fig|287.6617.peg.5028

147. NADH dehydrogenase (menaquinone-8 & 0 protons) (rxn08971_c0), EC 1.6.5.3
   NADH + H+ + Menaquinone 8 => NAD + Menaquinol 8  (cytosol_0)
   Genes: fig|287.6617.peg.2417 or fig|287.6617.peg.2934 or fig|287.6617.peg.4933

148. Malate dehydrogenase (menaquinone 8 as acceptor) (rxn08901_c0), EC 1.1.99.16
   L-Malate + Menaquinone 8 => Oxaloacetate + Menaquinol 8  (cytosol_0)
   Genes: fig|287.6617.peg.1586 or fig|287.6617.peg.5154

149. L-Lactate dehydrogenase (menaquinone) (rxn08793_c0), EC 1.1.2.3
   L-Lactate + Menaquinone 8 => Pyruvate + Menaquinol 8  (cytosol_0)
   Genes: fig|287.6617.peg.5317 or fig|287.6617.peg.2766

150. 2-Acetolactate pyruvate-lyase (carboxylating) (rxn02185_c0), EC 2.2.1.6
   TPP + ALCTT <=> Pyruvate + 2-Hydroxyethyl-ThPP  (cytosol_0)
   Genes: fig|287.6617.peg.5238 and fig|287.6617.peg.5237

151. (S)-2-Aceto-2-hydroxybutanoate pyruvate-lyase (carboxylating) (rxn03194_c0), EC 2.2.1.6
   2-Oxobutyrate + 2-Hydroxyethyl-ThPP <=> TPP + 2-Aceto-2-hydroxybutanoate  (cytosol_0)
   Genes: fig|287.6617.peg.5237 and fig|287.6617.peg.5238

152. Glycolate oxidase (rxn08656_c0)
   Glycolate + Menaquinone 8 => Glyoxalate + Menaquinol 8  (cytosol_0)
   Genes: fig|287.6617.peg.5927 and fig|287.6617.peg.5926 and fig|287.6617.peg.5928

153. Lysophospholipase L2 (2-acylglycerophosphotidate, n-C16:0) (rxn08820_c0), EC 3.1.1.5
   H2O + 2-hexadecanoyl-sn-glycerol 3-phosphate <=> 2 H+ + Glycerol-3-phosphate + Palmitate  (cytosol_0)
   Genes: fig|287.6617.peg.332 or fig|287.6617.peg.1747

154. glycerol-3-phosphate acyltransferase (C14:0) (rxn08547_c0), EC 2.3.1.15
   Glycerol-3-phosphate + Myristoyl-ACP => ACP + 1-tetradecanoyl-sn-glycerol 3-phosphate  (cytosol_0)
   Genes: fig|287.6617.peg.1375

155. myristoyl-1-acylglycerol-3-phosphate O-acyltransferase (rxn10212_c0), EC 2.3.1.51
   H+ + Myristoyl-CoA + 1-tetradecanoyl-sn-glycerol 3-phosphate => CoA + 1,2-ditetradecanoyl-sn-glycerol 3-phosphate  (cytosol_0)
   Genes: fig|287.6617.peg.385

156. CDP-diacylglycerol synthetase (n-C14:0) (rxn08307_c0), EC 2.7.7.41
   CTP + 1,2-ditetradecanoyl-sn-glycerol 3-phosphate <=> PPi + H+ + CDP-1,2-ditetradecanoylglycerol  (cytosol_0)
   Genes: fig|287.6617.peg.1397 or fig|287.6617.peg.2597

157. Phosphatidylserine syntase (n-C14:0) (rxn09206_c0), EC 2.7.8.8
   L-Serine + CDP-1,2-ditetradecanoylglycerol => CMP + 2 H+ + phosphatidylserine ditetradecanoyl  (cytosol_0)
   Genes: fig|287.6617.peg.5235

158. Phosphatidylserine decarboxylase (n-C14:0) (rxn09198_c0), EC 4.1.1.65
   2 H+ + phosphatidylserine ditetradecanoyl <=> CO2 + phosphatidylethanolamine ditetradecanoyl  (cytosol_0)
   Genes: fig|287.6617.peg.5512

159. Phosphatidylglycerol synthase (n-C14:0) (rxn09109_c0), EC 2.7.8.5
   Glycerol-3-phosphate + CDP-1,2-ditetradecanoylglycerol <=> CMP + Phosphatidylglycerophosphate ditetradecanoyl  (cytosol_0)
   Genes: fig|287.6617.peg.2546

160. phosphatidylglycerol phosphate phosphatase (n-C14:0) (rxn09102_c0), EC 3.1.3.27
   H2O + Phosphatidylglycerophosphate ditetradecanoyl => Phosphate + H+ + Phosphatidylglycerol ditetradecanoyl  (cytosol_0)
   Genes: fig|287.6617.peg.933

161. diacylglycerol kinase (n-C14:0) (rxn08295_c0), EC 2.7.1.107
   ATP + 1,2-Diacyl-sn-glycerol ditetradecanoyl <=> ADP + 1,2-ditetradecanoyl-sn-glycerol 3-phosphate  (cytosol_0)
   Genes: fig|287.6617.peg.1445

162. Lysophospholipase L1 (2-acylglycerophosphotidate, n-C14:0) (periplasm) (rxn08797_c0), EC 3.1.1.5
   H2O + 1-tetradecanoyl-sn-glycerol 3-phosphate <=> H+ + Glycerol-3-phosphate + Myristic acid  (cytosol_0)
   Genes: fig|287.6617.peg.1747 or fig|287.6617.peg.332

163. glycerol-3-phosphate acyltransferase (C18:1) (rxn08552_c0), EC 2.3.1.15
   2 H+ + Glycerol-3-phosphate + Octadecenoyl-ACP => ACP + 1-octadec-11-enoyl-sn-glycerol 3-phosphate  (cytosol_0)
   Genes: fig|287.6617.peg.1375

164. 1-octadec-7-enoyl-sn-glycerol 3-phosphate O-acyltransferase (n-C18:1) (rxn08089_c0), EC 2.3.1.51
   H+ + Octadecenoyl-ACP + 1-octadec-11-enoyl-sn-glycerol 3-phosphate => ACP + 1,2-dioctadec-11-enoyl-sn-glycerol 3-phosphate  (cytosol_0)
   Genes: fig|287.6617.peg.385

165. diacylglycerol kinase (n-C18:1) (rxn08300_c0), EC 2.7.1.107
   ATP + 1,2-Diacyl-sn-glycerol dioctadec-11-enoyl <=> ADP + 1,2-dioctadec-11-enoyl-sn-glycerol 3-phosphate  (cytosol_0)
   Genes: fig|287.6617.peg.1445

166. CDP-diacylglycerol synthetase (n-C18:1) (rxn08312_c0), EC 2.7.7.41
   CTP + 1,2-dioctadec-11-enoyl-sn-glycerol 3-phosphate <=> PPi + H+ + CDP-1,2-dioctadec-11-enoylglycerol  (cytosol_0)
   Genes: fig|287.6617.peg.2597 or fig|287.6617.peg.1397

167. Phosphatidylserine syntase (n-C18:1) (rxn09211_c0), EC 2.7.8.8
   L-Serine + CDP-1,2-dioctadec-11-enoylglycerol => CMP + 2 H+ + phosphatidylserine dioctadec-11-enoyl  (cytosol_0)
   Genes: fig|287.6617.peg.5235

168. Phosphatidylserine decarboxylase (n-C18:1) (rxn09203_c0), EC 4.1.1.65
   2 H+ + phosphatidylserine dioctadec-11-enoyl <=> CO2 + phosphatidylethanolamine dioctadec-11-enoyl  (cytosol_0)
   Genes: fig|287.6617.peg.5512

169. Phosphatidylglycerol synthase (n-C14:1) (rxn09110_c0), EC 2.7.8.5
   Glycerol-3-phosphate + CDP-1,2-ditetradec-7-enoylglycerol <=> CMP + Phosphatidylglycerophosphate ditetradec-7-enoyl  (cytosol_0)
   Genes: fig|287.6617.peg.2546

170. phosphatidylglycerol phosphate phosphatase (n-C14:1) (rxn09103_c0), EC 3.1.3.27
   H2O + Phosphatidylglycerophosphate ditetradec-7-enoyl => Phosphate + H+ + Phosphatidylglycerol ditetradec-7-enoyl  (cytosol_0)
   Genes: fig|287.6617.peg.933

171. Lysophospholipase L2 (2-acylglycerophosphotidate, n-C14:0) (rxn08818_c0), EC 3.1.1.5
   H2O + 2-tetradecanoyl-sn-glycerol 3-phosphate <=> 2 H+ + Glycerol-3-phosphate + Myristic acid  (cytosol_0)
   Genes: fig|287.6617.peg.1747 or fig|287.6617.peg.332

172. glycerol-3-phosphate acyltransferase (C14:1) (rxn08548_c0), EC 2.3.1.15
   2 H+ + Glycerol-3-phosphate + Tetradecenoyl-ACP => ACP + 1-tetradec-7-enoyl-sn-glycerol 3-phosphate  (cytosol_0)
   Genes: fig|287.6617.peg.1375

173. Lysophospholipase L1 (2-acylglycerophosphotidate, n-C14:1) (periplasm) (rxn08798_c0), EC 3.1.1.5
   H2O + 1-tetradec-7-enoyl-sn-glycerol 3-phosphate => 2 H+ + Glycerol-3-phosphate + tetradecenoate  (cytosol_0)
   Genes: fig|287.6617.peg.1747 or fig|287.6617.peg.332

174. glycerol 3 phosphate acyl coa acyltransferase 16 0 (rxn10202_c0), EC 2.3.1.15
   H+ + Glycerol-3-phosphate + Palmitoyl-CoA => CoA + 1-hexadecanoyl-sn-glycerol 3-phosphate  (cytosol_0)
   Genes: fig|287.6617.peg.1375

175. 1-hexadecanoyl-sn-glycerol 3-phosphate O-acyltransferase (n-C16:0) (rxn08086_c0), EC 2.3.1.51
   H+ + Palmitoyl-ACP + 1-hexadecanoyl-sn-glycerol 3-phosphate => ACP + 1,2-dihexadecanoyl-sn-glycerol 3-phosphate  (cytosol_0)
   Genes: fig|287.6617.peg.385

176. diacylglycerol kinase (n-C16:0) (rxn08297_c0), EC 2.7.1.107
   ATP + 1,2-Diacyl-sn-glycerol dihexadecanoyl <=> ADP + 1,2-dihexadecanoyl-sn-glycerol 3-phosphate  (cytosol_0)
   Genes: fig|287.6617.peg.1445

177. CDP-diacylglycerol synthetase (n-C16:0) (rxn08309_c0), EC 2.7.7.41
   CTP + 1,2-dihexadecanoyl-sn-glycerol 3-phosphate <=> PPi + H+ + CDP-1,2-dihexadecanoylglycerol  (cytosol_0)
   Genes: fig|287.6617.peg.1397 or fig|287.6617.peg.2597

178. Phosphatidylserine syntase (n-C16:0) (rxn09208_c0), EC 2.7.8.8
   L-Serine + CDP-1,2-dihexadecanoylglycerol => CMP + 2 H+ + phosphatidylserine dihexadecanoyl  (cytosol_0)
   Genes: fig|287.6617.peg.5235

179. Phosphatidylserine decarboxylase (n-C16:0) (rxn09200_c0), EC 4.1.1.65
   2 H+ + phosphatidylserine dihexadecanoyl <=> CO2 + phosphatidylethanolamine dihexadecanoyl  (cytosol_0)
   Genes: fig|287.6617.peg.5512

180. palmitoyl-1-acylglycerol-3-phosphate O-acyltransferase (rxn10211_c0), EC 2.3.1.51
   Palmitoyl-CoA + 1-hexadecanoyl-sn-glycerol 3-phosphate => CoA + 1,2-dihexadecanoyl-sn-glycerol 3-phosphate  (cytosol_0)
   Genes: fig|287.6617.peg.385

181. glycerol-3-phosphate acyltransferase (C16:1) (rxn08550_c0), EC 2.3.1.15
   2 H+ + Glycerol-3-phosphate + Hexadecenoyl-ACP => ACP + 1-hexadec-9-enoyl-sn-glycerol 3-phosphate  (cytosol_0)
   Genes: fig|287.6617.peg.1375

182. 1-hexadec-7-enoyl-sn-glycerol 3-phosphate O-acyltransferase (n-C16:1) (rxn08087_c0), EC 2.3.1.51
   H+ + Hexadecenoyl-ACP + 1-hexadec-9-enoyl-sn-glycerol 3-phosphate => ACP + 1,2-dihexadec-9-enoyl-sn-glycerol 3-phosphate  (cytosol_0)
   Genes: fig|287.6617.peg.385

183. CDP-diacylglycerol synthetase (n-C16:1) (rxn08310_c0), EC 2.7.7.41
   CTP + 1,2-dihexadec-9-enoyl-sn-glycerol 3-phosphate <=> PPi + H+ + CDP-1,2-dihexadec-9-enoylglycerol  (cytosol_0)
   Genes: fig|287.6617.peg.1397 or fig|287.6617.peg.2597

184. Phosphatidylserine syntase (n-C16:1) (rxn09209_c0), EC 2.7.8.8
   L-Serine + CDP-1,2-dihexadec-9-enoylglycerol => CMP + 2 H+ + phosphatidylserine dihexadec-9-enoyl  (cytosol_0)
   Genes: fig|287.6617.peg.5235

185. Phosphatidylserine decarboxylase (n-C16:1) (rxn09201_c0), EC 4.1.1.65
   2 H+ + phosphatidylserine dihexadec-9-enoyl <=> CO2 + phosphatidylethanolamine dihexadec-9enoyl  (cytosol_0)
   Genes: fig|287.6617.peg.5512

186. Phosphatidylglycerol synthase (n-C16:1) (rxn09112_c0), EC 2.7.8.5
   Glycerol-3-phosphate + CDP-1,2-dihexadec-9-enoylglycerol <=> CMP + Phosphatidylglycerophosphate dihexadec-9-enoyl  (cytosol_0)
   Genes: fig|287.6617.peg.2546

187. phosphatidylglycerol phosphate phosphatase (n-C16:1) (rxn09105_c0), EC 3.1.3.27
   H2O + Phosphatidylglycerophosphate dihexadec-9-enoyl => Phosphate + H+ + Phosphatidylglycerol dihexadec-9-enoyl  (cytosol_0)
   Genes: fig|287.6617.peg.933

188. diacylglycerol kinase (n-C16:1) (rxn08298_c0), EC 2.7.1.107
   ATP + 1,2-Diacyl-sn-glycerol dihexadec-9-enoyl <=> ADP + 1,2-dihexadec-9-enoyl-sn-glycerol 3-phosphate  (cytosol_0)
   Genes: fig|287.6617.peg.1445

189. Lysophospholipase L1 (2-acylglycerophosphotidate, n-C16:1) (periplasm) (rxn08800_c0), EC 3.1.1.5
   H2O + 1-hexadec-9-enoyl-sn-glycerol 3-phosphate <=> 2 H+ + Glycerol-3-phosphate + hexadecenoate  (cytosol_0)
   Genes: fig|287.6617.peg.332 or fig|287.6617.peg.1747

190. glycerol-3-phosphate acyltransferase (C16:0) (rxn08549_c0), EC 2.3.1.15
   2 H+ + Glycerol-3-phosphate + Palmitoyl-ACP => ACP + 1-hexadecanoyl-sn-glycerol 3-phosphate  (cytosol_0)
   Genes: fig|287.6617.peg.1375

191. Lysophospholipase L1 (2-acylglycerophosphoethanolamine, n-C16:1) (periplasm) (rxn08807_c0), EC 3.1.1.5
   H2O + 1-Acyl-sn-glycero-3-phosphoethanolamine hexadec-9-enoyl <=> H+ + Glycerophosphoethanolamine + hexadecenoate  (cytosol_0)
   Genes: fig|287.6617.peg.1747 or fig|287.6617.peg.332

192. Lysophospholipase L2 (2-acylglycerophosphoethanolamine, n-C12:0) (rxn08838_c0), EC 3.1.1.5
   H2O + 2-Acyl-sn-glycero-3-phosphoethanolamine dodecanoyl <=> H+ + Glycerophosphoethanolamine + ddca  (cytosol_0)
   Genes: fig|287.6617.peg.332 or fig|287.6617.peg.1747

193. Lysophospholipase L1 (2-acylglycerophosphoethanolamine, n-C18:1) (periplasm) (rxn08809_c0), EC 3.1.1.5
   H2O + L-2-Lysophosphatidylethanolamine <=> H+ + Glycerophosphoethanolamine + octadecenoate  (cytosol_0)
   Genes: fig|287.6617.peg.332 or fig|287.6617.peg.1747

194. Lysophospholipase L2 (2-acylglycerophosphoethanolamine, n-C16:0) (rxn08841_c0), EC 3.1.1.5
   H2O + 2-Acyl-sn-glycero-3-phosphoethanolamine (n-C16:0) <=> H+ + Palmitate + Glycerophosphoethanolamine  (cytosol_0)
   Genes: fig|287.6617.peg.332 or fig|287.6617.peg.1747

195. Lysophospholipase L1 (2-acylglycerophosphoglycerol, n-C16:0) (periplasm) (rxn08813_c0), EC 3.1.1.5
   H2O + 1-Acyl-sn-glycero-3-phosphoglycerol hexadecanoyl <=> H+ + Palmitate + Glycerophosphoglycerol  (cytosol_0)
   Genes: fig|287.6617.peg.332 or fig|287.6617.peg.1747

196. Lysophospholipase L2 (2-acylglycerophosphoglycerol, n-C16:0) (rxn08848_c0), EC 3.1.1.5
   H2O + 2-Acyl-sn-glycero-3-phosphoglycerol hexadecanoyl <=> H+ + Palmitate + Glycerophosphoglycerol  (cytosol_0)
   Genes: fig|287.6617.peg.332 or fig|287.6617.peg.1747

197. Lysophospholipase L1 (2-acylglycerophosphoethanolamine, n-C16:0) (periplasm) (rxn08806_c0), EC 3.1.1.5
   H2O + 1-Acyl-sn-glycero-3-phosphoethanolamine hexadecanoyl <=> H+ + Palmitate + Glycerophosphoethanolamine  (cytosol_0)
   Genes: fig|287.6617.peg.1747 or fig|287.6617.peg.332

198. Lysophospholipase L2 (2-acylglycerophosphoethanolamine, n-C18:1) (rxn08844_c0), EC 3.1.1.5
   H2O + 2-Acyl-sn-glycero-3-phosphoethanolamine octadec-11-enoyl <=> H+ + Glycerophosphoethanolamine + octadecenoate  (cytosol_0)
   Genes: fig|287.6617.peg.1747 or fig|287.6617.peg.332

199. Lysophospholipase L2 (2-acylglycerophosphoethanolamine, n-C14:0) (rxn08839_c0), EC 3.1.1.5
   H2O + 2-Acyl-sn-glycero-3-phosphoethanolamine tetradecanoyl <=> H+ + Glycerophosphoethanolamine + Myristic acid  (cytosol_0)
   Genes: fig|287.6617.peg.1747 or fig|287.6617.peg.332

200. Lysophospholipase L2 (2-acylglycerophosphoethanolamine, n-C18:0) (rxn08843_c0), EC 3.1.1.5
   H2O + 2-Acyl-sn-glycero-3-phosphoethanolamine (n-C18:0) <=> H+ + Glycerophosphoethanolamine + ocdca  (cytosol_0)
   Genes: fig|287.6617.peg.332 or fig|287.6617.peg.1747

201. Lysophospholipase L1 (2-acylglycerophosphoethanolamine, n-C14:0) (periplasm) (rxn08804_c0), EC 3.1.1.5
   H2O + 1-Acyl-sn-glycero-3-phosphoethanolamine tetradecanoyl <=> H+ + Glycerophosphoethanolamine + Myristic acid  (cytosol_0)
   Genes: fig|287.6617.peg.332 or fig|287.6617.peg.1747

202. Lysophospholipase L1 (2-acylglycerophosphoethanolamine, n-C12:0) (periplasm) (rxn08803_c0), EC 3.1.1.5
   H2O + 1-Acyl-sn-glycero-3-phosphoethanolamine dodecanoyl <=> H+ + Glycerophosphoethanolamine + ddca  (cytosol_0)
   Genes: fig|287.6617.peg.1747 or fig|287.6617.peg.332

203. Lysophospholipase L1 (2-acylglycerophosphoethanolamine, n-C14:1) (periplasm) (rxn08805_c0), EC 3.1.1.5
   H2O + 1-Acyl-sn-glycero-3-phosphoethanolamine tetradec-7-enoyl <=> H+ + Glycerophosphoethanolamine + tetradecenoate  (cytosol_0)
   Genes: fig|287.6617.peg.332 or fig|287.6617.peg.1747

204. Lysophospholipase L2 (2-acylglycerophosphoethanolamine, n-C16:1) (rxn08842_c0), EC 3.1.1.5
   H2O + 2-Acyl-sn-glycero-3-phosphoethanolamine hexadec-9-enoyl <=> H+ + Glycerophosphoethanolamine + hexadecenoate  (cytosol_0)
   Genes: fig|287.6617.peg.1747 or fig|287.6617.peg.332

205. Lysophospholipase L1 (2-acylglycerophosphoglycerol, n-C16:1) (periplasm) (rxn08814_c0), EC 3.1.1.5
   H2O + 1-Acyl-sn-glycero-3-phosphoglycerol hexadec-9-enoyl <=> H+ + Glycerophosphoglycerol + hexadecenoate  (cytosol_0)
   Genes: fig|287.6617.peg.1747 or fig|287.6617.peg.332

206. Glycerophosphodiester phosphodiesterase (Glycerophosphoglycerol) (rxn08669_c0), EC 3.1.4.46
   H2O + Glycerophosphoglycerol => H+ + Glycerol-3-phosphate + Glycerol  (cytosol_0)
   Genes: fig|287.6617.peg.5339 or fig|287.6617.peg.2063

207. Lysophospholipase L2 (2-acylglycerophosphoglycerol, n-C12:0) (rxn08845_c0), EC 3.1.1.5
   H2O + 2-Acyl-sn-glycero-3-phosphoglycerol dodecanoyl <=> H+ + ddca + Glycerophosphoglycerol  (cytosol_0)
   Genes: fig|287.6617.peg.332 or fig|287.6617.peg.1747

208. Lysophospholipase L1 (2-acylglycerophosphoglycerol, n-C12:0) (periplasm) (rxn08810_c0), EC 3.1.1.5
   H2O + 1-Acyl-sn-glycero-3-phosphoglycerol dodecanoyl <=> H+ + ddca + Glycerophosphoglycerol  (cytosol_0)
   Genes: fig|287.6617.peg.332 or fig|287.6617.peg.1747

209. Lysophospholipase L1 (2-acylglycerophosphoglycerol, n-C18:0) (periplasm) (rxn08815_c0), EC 3.1.1.5
   H2O + 1-Acyl-sn-glycero-3-phosphoglycerol octadecanoyl <=> H+ + ocdca + Glycerophosphoglycerol  (cytosol_0)
   Genes: fig|287.6617.peg.332 or fig|287.6617.peg.1747

210. Lysophospholipase L2 (2-acylglycerophosphoglycerol, n-C18:0) (rxn08850_c0), EC 3.1.1.5
   H2O + 2-Acyl-sn-glycero-3-phosphoglycerol octadecanoyl <=> H+ + ocdca + Glycerophosphoglycerol  (cytosol_0)
   Genes: fig|287.6617.peg.1747 or fig|287.6617.peg.332

211. Lysophospholipase L1 (2-acylglycerophosphoglycerol, n-C14:1) (periplasm) (rxn08812_c0), EC 3.1.1.5
   H2O + 1-Acyl-sn-glycero-3-phosphoglycerol tetradec-7-enoyl <=> H+ + Glycerophosphoglycerol + tetradecenoate  (cytosol_0)
   Genes: fig|287.6617.peg.1747 or fig|287.6617.peg.332

212. Lysophospholipase L2 (2-acylglycerophosphoglycerol, n-C14:0) (rxn08846_c0), EC 3.1.1.5
   H2O + 2-Acyl-sn-glycero-3-phosphoglycerol tetradecanoyl <=> H+ + Glycerophosphoglycerol + Myristic acid  (cytosol_0)
   Genes: fig|287.6617.peg.332 or fig|287.6617.peg.1747

213. Lysophospholipase L2 (2-acylglycerophosphoglycerol, n-C18:1) (rxn08851_c0), EC 3.1.1.5
   H2O + 2-Acyl-sn-glycero-3-phosphoglycerol octadec-11-enoyl <=> H+ + Glycerophosphoglycerol + octadecenoate  (cytosol_0)
   Genes: fig|287.6617.peg.1747 or fig|287.6617.peg.332

214. Lysophospholipase L1 (2-acylglycerophosphoglycerol, n-C14:0) (periplasm) (rxn08811_c0), EC 3.1.1.5
   H2O + 1-Acyl-sn-glycero-3-phosphoglycerol tetradecanoyl <=> H+ + Glycerophosphoglycerol + Myristic acid  (cytosol_0)
   Genes: fig|287.6617.peg.1747 or fig|287.6617.peg.332

215. Lysophospholipase L1 (2-acylglycerophosphoglycerol, n-C18:1) (periplasm) (rxn08816_c0), EC 3.1.1.5
   H2O + 1-Acyl-sn-glycero-3-phosphoglycerol octadec-11-enoyl <=> H+ + Glycerophosphoglycerol + octadecenoate  (cytosol_0)
   Genes: fig|287.6617.peg.1747 or fig|287.6617.peg.332

216. Lysophospholipase L2 (2-acylglycerophosphoglycerol, n-C16:1) (rxn08849_c0), EC 3.1.1.5
   H2O + 2-Acyl-sn-glycero-3-phosphoglycerol hexadec-9-enoyl <=> H+ + Glycerophosphoglycerol + hexadecenoate  (cytosol_0)
   Genes: fig|287.6617.peg.332 or fig|287.6617.peg.1747

217. fatty-acid--CoA ligase (hexadecenoate), peroxisomal (rxn09450_c0)
   ATP + CoA + hexadecenoate => PPi + AMP + Hexadecenoyl-CoA  (cytosol_0)
   Genes: fig|287.6617.peg.3669 or fig|287.6617.peg.1749 or fig|287.6617.peg.1748 or fig|287.6617.peg.2936 or fig|287.6617.peg.1178

218. fatty-acid--CoA ligase (octadecenoate) (rxn09448_c0)
   ATP + CoA + octadecenoate => PPi + AMP + Octadecenoyl-CoA  (cytosol_0)
   Genes: fig|287.6617.peg.1178 or fig|287.6617.peg.2936 or fig|287.6617.peg.3669 or fig|287.6617.peg.1748 or fig|287.6617.peg.1749

219. 1-tetradec-7-enoyl-sn-glycerol 3-phosphate O-acyltransferase (n-C14:1) (rxn08085_c0), EC 2.3.1.51
   H+ + Tetradecenoyl-ACP + 1-tetradec-7-enoyl-sn-glycerol 3-phosphate => ACP + 1,2-ditetradec-7-enoyl-sn-glycerol 3-phosphate  (cytosol_0)
   Genes: fig|287.6617.peg.385

220. diacylglycerol kinase (n-C14:1) (rxn08296_c0), EC 2.7.1.107
   ATP + 1,2-Diacyl-sn-glycerol ditetradec-7-enoyl <=> ADP + 1,2-ditetradec-7-enoyl-sn-glycerol 3-phosphate  (cytosol_0)
   Genes: fig|287.6617.peg.1445

221. CDP-diacylglycerol synthetase (n-C14:1) (rxn08308_c0), EC 2.7.7.41
   CTP + 1,2-ditetradec-7-enoyl-sn-glycerol 3-phosphate <=> PPi + H+ + CDP-1,2-ditetradec-7-enoylglycerol  (cytosol_0)
   Genes: fig|287.6617.peg.2597 or fig|287.6617.peg.1397

222. Phosphatidylserine syntase (n-C14:1) (rxn09207_c0), EC 2.7.8.8
   L-Serine + CDP-1,2-ditetradec-7-enoylglycerol => CMP + 2 H+ + phosphatidylserine ditetradec-7-enoyl  (cytosol_0)
   Genes: fig|287.6617.peg.5235

223. Phosphatidylserine decarboxylase (n-C14:1) (rxn09199_c0), EC 4.1.1.65
   2 H+ + phosphatidylserine ditetradec-7-enoyl <=> CO2 + phosphatidylethanolamine ditetradec-7-enoyl  (cytosol_0)
   Genes: fig|287.6617.peg.5512

224. 1-octadecanoyl-sn-glycerol 3-phosphate O-acyltransferase (n-C18:0) (rxn08088_c0), EC 2.3.1.51
   2 H+ + Octadecanoyl-ACP + 1-octadecanoyl-sn-glycerol 3-phosphate => ACP + 1,2-dioctadecanoyl-sn-glycerol 3-phosphate  (cytosol_0)
   Genes: fig|287.6617.peg.385

225. 7-methyl-octanoyl-ACP:malonyl-[acyl-carrier-protein] C-acyltransferase (decarboxylating) (rxn05392_c0), EC 2.3.1.0
   Malonyl-acyl-carrierprotein- + 7-methyl-octanoyl-ACP => CO2 + ACP + 9-methyl-3-oxo-decanoyl-ACP  (cytosol_0)
   Genes: fig|287.6617.peg.1710 and (fig|287.6617.peg.2090 or fig|287.6617.peg.3776)

226. 9-methyl-3-oxo-decanoyl-ACP:NADP+ oxidoreductase (rxn05393_c0), EC 1.1.1.0
   H+ + 9-methyl-3-oxo-decanoyl-ACP + NADPH => NADP + 9-methyl-3-hydroxy-decanoyl-ACP  (cytosol_0)
   Genes: unknown gene

227. 9-methyl-3-hydroxy-decanoyl-ACP hydro-lyase (rxn05394_c0), EC 4.2.1.0
   9-methyl-3-hydroxy-decanoyl-ACP => 9-methyl-trans-dec-2-enoyl-ACP + H2O  (cytosol_0)
   Genes: unknown gene

228. 9-methyl-trans-dec-2-enoyl-ACP:NAD+ oxidoreductase (A-specific) (rxn05441_c0), EC 1.3.1.0
   NADH + H+ + 9-methyl-trans-dec-2-enoyl-ACP => NAD + 9-methyl-decanoyl-ACP  (cytosol_0)
   Genes: fig|287.6617.peg.3407

229. 9-methyl-decanoyl-ACP:malonyl-[acyl-carrier-protein] C-acyltransferase (decarboxylating) (rxn05396_c0), EC 2.3.1.0
   Malonyl-acyl-carrierprotein- + 9-methyl-decanoyl-ACP => CO2 + ACP + 11-methyl-3-oxo-dodecanoyl-ACP  (cytosol_0)
   Genes: fig|287.6617.peg.1710 and (fig|287.6617.peg.2090 or fig|287.6617.peg.3776)

230. 11-methyl-3-oxo-dodecanoyl-ACP:NADP+ oxidoreductase (rxn05397_c0), EC 1.1.1.0
   H+ + NADPH + 11-methyl-3-oxo-dodecanoyl-ACP => 11-methyl-3-hydroxy-dodecanoyl-ACP + NADP  (cytosol_0)
   Genes: unknown gene

231. 11-methyl-3-hydroxy-dodecanoyl-ACP hydro-lyase (rxn05398_c0), EC 4.2.1.0
   11-methyl-3-hydroxy-dodecanoyl-ACP => H2O + 11-methyl-trans-dodec-2-enoyl-ACP  (cytosol_0)
   Genes: unknown gene

232. 11-methyl-trans-dodec-2-enoyl-ACP:NAD+ oxidoreductase (A-specific) (rxn05442_c0), EC 1.3.1.0
   NADH + H+ + 11-methyl-trans-dodec-2-enoyl-ACP => NAD + 11-methyl-dodecanoyl-ACP  (cytosol_0)
   Genes: fig|287.6617.peg.3407

233. 11-methyl-dodecanoyl-ACP:malonyl-[acyl-carrier-protein] C-acyltransferase (decarboxylating) (rxn05400_c0), EC 2.3.1.0
   Malonyl-acyl-carrierprotein- + 11-methyl-dodecanoyl-ACP => CO2 + ACP + 13-methyl-3-oxo-tetra-decanoyl-ACP  (cytosol_0)
   Genes: fig|287.6617.peg.1710 and (fig|287.6617.peg.3776 or fig|287.6617.peg.2090)

234. 13-methyl-3-oxo-tetra-decanoyl-ACP:NADP+ oxidoreductase (rxn05401_c0), EC 1.1.1.0
   H+ + 13-methyl-3-oxo-tetra-decanoyl-ACP + NADPH => NADP + 13-methyl-3-hydroxy-tetra-decanoyl-ACP  (cytosol_0)
   Genes: unknown gene

235. 13-methyl-3-hydroxy-tetra-decanoyl-ACP hydro-lyase (rxn05402_c0), EC 4.2.1.0
   13-methyl-3-hydroxy-tetra-decanoyl-ACP => H2O + 13-methyl-trans-tetra-dec-2-enoyl-ACP  (cytosol_0)
   Genes: unknown gene

236. 13-methyl-trans-tetra-dec-2-enoyl-ACP:NAD+ oxidoreductase (A-specific) (rxn05443_c0), EC 1.3.1.0
   NADH + H+ + 13-methyl-trans-tetra-dec-2-enoyl-ACP => NAD + 13-methyl-tetra-decanoyl-ACP  (cytosol_0)
   Genes: fig|287.6617.peg.3407

237. 13-methyl-tetra-decanoyl-ACP:malonyl-[acyl-carrier-protein] C-acyltransferase (decarboxylating) (rxn05404_c0), EC 2.3.1.0
   Malonyl-acyl-carrierprotein- + 13-methyl-tetra-decanoyl-ACP => CO2 + ACP + 15-methyl-3-oxo-hexa-decanoyl-ACP  (cytosol_0)
   Genes: fig|287.6617.peg.1710 and (fig|287.6617.peg.3776 or fig|287.6617.peg.2090)

238. 15-methyl-3-oxo-hexa-decanoyl-ACP:NADP+ oxidoreductase (rxn05405_c0), EC 1.1.1.0
   NADPH + H+ + 15-methyl-3-oxo-hexa-decanoyl-ACP => NADP + 15-methyl-3-hydroxy-hexa-decanoyl-ACP  (cytosol_0)
   Genes: unknown gene

239. 15-methyl-3-hydroxy-hexa-decanoyl-ACP hydro-lyase (rxn05406_c0), EC 4.2.1.0
   15-methyl-3-hydroxy-hexa-decanoyl-ACP => H2O + 15-methyl-trans-hexa-dec-2-enoyl-ACP  (cytosol_0)
   Genes: unknown gene

240. 15-methyl-trans-hexa-dec-2-enoyl-ACP:NAD+ oxidoreductase (A-specific) (rxn05444_c0), EC 1.3.1.0
   NADH + H+ + 15-methyl-trans-hexa-dec-2-enoyl-ACP => NAD + 15-methyl-hexa-decanoyl-ACP  (cytosol_0)
   Genes: fig|287.6617.peg.3407

241. 6-methyl-octanoyl-ACP:malonyl-[acyl-carrier-protein] C-acyltransferase (decarboxylating) (rxn05367_c0), EC 2.3.1.0
   Malonyl-acyl-carrierprotein- + 6-methyl-octanoyl-ACP => CO2 + ACP + 8-methyl-3-oxo-decanoyl-ACP  (cytosol_0)
   Genes: fig|287.6617.peg.1710 and (fig|287.6617.peg.2090 or fig|287.6617.peg.3776)

242. 8-methyl-3-oxo-decanoyl-ACP:NADP+ oxidoreductase (rxn05368_c0), EC 1.1.1.0
   H+ + 8-methyl-3-oxo-decanoyl-ACP + NADPH => NADP + 8-methyl-3-hydroxy-decanoyl-ACP  (cytosol_0)
   Genes: unknown gene

243. 8-methyl-3-hydroxy-decanoyl-ACP hydro-lyase (rxn05369_c0), EC 4.2.1.0
   8-methyl-3-hydroxy-decanoyl-ACP => H2O + 8-methyl-trans-dec-2-enoyl-ACP  (cytosol_0)
   Genes: unknown gene

244. 8-methyl-trans-dec-2-enoyl-ACP:NAD+ oxidoreductase (A-specific) (rxn05435_c0), EC 1.3.1.0
   NADH + H+ + 8-methyl-trans-dec-2-enoyl-ACP => NAD + 8-methyl-decanoyl-ACP  (cytosol_0)
   Genes: fig|287.6617.peg.3407

245. 8-methyl-decanoyl-ACP:malonyl-[acyl-carrier-protein] C-acyltransferase (decarboxylating) (rxn05371_c0), EC 2.3.1.0
   Malonyl-acyl-carrierprotein- + 8-methyl-decanoyl-ACP => CO2 + ACP + 10-methyl-3-oxo-dodecanoyl-ACP  (cytosol_0)
   Genes: (fig|287.6617.peg.3776 or fig|287.6617.peg.2090) and fig|287.6617.peg.1710

246. 10-methyl-3-oxo-dodecanoyl-ACP:NADP+ oxidoreductase (rxn05372_c0), EC 1.1.1.0
   H+ + 10-methyl-3-oxo-dodecanoyl-ACP + NADPH => NADP + 10-methyl-3-hydroxy-dodecanoyl-ACP  (cytosol_0)
   Genes: unknown gene

247. 10-methyl-3-hydroxy-dodecanoyl-ACP hydro-lyase (rxn05373_c0), EC 4.2.1.0
   10-methyl-3-hydroxy-dodecanoyl-ACP => H2O + 10-methyl-trans-dodec-2-enoyl-ACP  (cytosol_0)
   Genes: unknown gene

248. 10-methyl-trans-dodec-2-enoyl-ACP:NAD+ oxidoreductase (A-specific) (rxn05436_c0), EC 1.3.1.0
   NADH + H+ + 10-methyl-trans-dodec-2-enoyl-ACP => NAD + 10-methyl-dodecanoyl-ACP  (cytosol_0)
   Genes: fig|287.6617.peg.3407

249. 10-methyl-dodecanoyl-ACP:malonyl-[acyl-carrier-protein] C-acyltransferase (decarboxylating) (rxn05375_c0), EC 2.3.1.0
   Malonyl-acyl-carrierprotein- + 10-methyl-dodecanoyl-ACP => CO2 + ACP + 12-methyl-3-oxo-tetra-decanoyl-ACP  (cytosol_0)
   Genes: fig|287.6617.peg.1710 and (fig|287.6617.peg.3776 or fig|287.6617.peg.2090)

250. 12-methyl-3-oxo-tetra-decanoyl-ACP:NADP+ oxidoreductase (rxn05376_c0), EC 1.1.1.0
   NADPH + 12-methyl-3-oxo-tetra-decanoyl-ACP + H+ => 12-methyl-3-hydroxy-tetra-decanoyl-ACP + NADP  (cytosol_0)
   Genes: unknown gene

251. 12-methyl-3-hydroxy-tetra-decanoyl-ACP hydro-lyase (rxn05377_c0), EC 4.2.1.0
   12-methyl-3-hydroxy-tetra-decanoyl-ACP => H2O + 12-methyl-trans-tetra-dec-2-enoyl-ACP  (cytosol_0)
   Genes: unknown gene

252. 12-methyl-trans-tetra-dec-2-enoyl-ACP:NAD+ oxidoreductase (A-specific) (rxn05437_c0), EC 1.3.1.0
   NADH + H+ + 12-methyl-trans-tetra-dec-2-enoyl-ACP => NAD + 12-methyl-tetra-decanoyl-ACP  (cytosol_0)
   Genes: fig|287.6617.peg.3407

253. 12-methyl-tetra-decanoyl-ACP:malonyl-[acyl-carrier-protein] C-acyltransferase (decarboxylating) (rxn05379_c0), EC 2.3.1.0
   Malonyl-acyl-carrierprotein- + 12-methyl-tetra-decanoyl-ACP => CO2 + ACP + 14-methyl-3-oxo-hexa-decanoyl-ACP  (cytosol_0)
   Genes: (fig|287.6617.peg.3776 or fig|287.6617.peg.2090) and fig|287.6617.peg.1710

254. 14-methyl-3-oxo-hexa-decanoyl-ACP:NADP+ oxidoreductase (rxn05380_c0), EC 1.1.1.0
   H+ + 14-methyl-3-oxo-hexa-decanoyl-ACP + NADPH => NADP + 14-methyl-3-hydroxy-hexa-decanoyl-ACP  (cytosol_0)
   Genes: unknown gene

255. 14-methyl-3-hydroxy-hexa-decanoyl-ACP hydro-lyase (rxn05381_c0), EC 4.2.1.0
   14-methyl-3-hydroxy-hexa-decanoyl-ACP => 14-methyl-trans-hexa-dec-2-enoyl-ACP + H2O  (cytosol_0)
   Genes: unknown gene

256. 14-methyl-trans-hexa-dec-2-enoyl-ACP:NAD+ oxidoreductase (A-specific) (rxn05438_c0), EC 1.3.1.0
   NADH + H+ + 14-methyl-trans-hexa-dec-2-enoyl-ACP => NAD + 14-methyl-hexa-decanoyl-ACP  (cytosol_0)
   Genes: fig|287.6617.peg.3407

257. 4-methyl-pentanoyl-ACP:malonyl-[acyl-carrier-protein] C-acyltransferase (decarboxylating) (rxn05413_c0), EC 2.3.1.0
   Malonyl-acyl-carrierprotein- + 4-methyl-pentanoyl-ACP => CO2 + ACP + 6-methyl-3-oxo-heptanoyl-ACP  (cytosol_0)
   Genes: fig|287.6617.peg.1710 and (fig|287.6617.peg.2090 or fig|287.6617.peg.3776)

258. 6-methyl-heptanoyl-ACP:malonyl-[acyl-carrier-protein] C-acyltransferase (decarboxylating) (rxn05417_c0), EC 2.3.1.0
   Malonyl-acyl-carrierprotein- + 6-methyl-heptanoyl-ACP => CO2 + ACP + 8-methyl-3-oxo-nonanoyl-ACP  (cytosol_0)
   Genes: (fig|287.6617.peg.2090 or fig|287.6617.peg.3776) and fig|287.6617.peg.1710

259. 12-methyl-tridecanoyl-ACP:malonyl-[acyl-carrier-protein] C-acyltransferase (decarboxylating) (rxn05429_c0), EC 2.3.1.0
   Malonyl-acyl-carrierprotein- + 12-methyl-tridecanoyl-ACP => CO2 + ACP + 14-methyl-3-oxo-pentadecanoyl-ACP  (cytosol_0)
   Genes: (fig|287.6617.peg.2090 or fig|287.6617.peg.3776) and fig|287.6617.peg.1710

260. 5-methyl-hexanoyl-ACP:malonyl-[acyl-carrier-protein] C-acyltransferase (decarboxylating) (rxn05388_c0), EC 2.3.1.0
   Malonyl-acyl-carrierprotein- + 5-methyl-hexanoyl-ACP => CO2 + ACP + 7-methyl-3-oxo-octanoyl-ACP  (cytosol_0)
   Genes: fig|287.6617.peg.1710 and (fig|287.6617.peg.2090 or fig|287.6617.peg.3776)

261. 7-methyl-3-oxo-octanoyl-ACP:NADP+ oxidoreductase (rxn05389_c0), EC 1.1.1.0
   NADPH + H+ + 7-methyl-3-oxo-octanoyl-ACP => 7-methyl-3-hydroxy-octanoyl-ACP + NADP  (cytosol_0)
   Genes: unknown gene

262. 7-methyl-3-hydroxy-octanoyl-ACP hydro-lyase (rxn05390_c0), EC 4.2.1.0
   7-methyl-3-hydroxy-octanoyl-ACP => 7-methyl-trans-oct-2-enoyl-ACP + H2O  (cytosol_0)
   Genes: unknown gene

263. 7-methyl-trans-oct-2-enoyl-ACP:NAD+ oxidoreductase (A-specific) (rxn05440_c0), EC 1.3.1.0
   NADH + H+ + 7-methyl-trans-oct-2-enoyl-ACP => NAD + 7-methyl-octanoyl-ACP  (cytosol_0)
   Genes: fig|287.6617.peg.3407

264. 4-methyl-hexanoyl-ACP:malonyl-[acyl-carrier-protein] C-acyltransferase (decarboxylating) (rxn05363_c0), EC 2.3.1.0
   Malonyl-acyl-carrierprotein- + 4-methyl-hexanoyl-ACP => CO2 + ACP + 6-methyl-3-oxo-octanoyl-ACP  (cytosol_0)
   Genes: fig|287.6617.peg.1710 and (fig|287.6617.peg.3776 or fig|287.6617.peg.2090)

265. 6-methyl-3-oxo-octanoyl-ACP:NADP+ oxidoreductase (rxn05364_c0), EC 1.1.1.0
   NADPH + 6-methyl-3-oxo-octanoyl-ACP + H+ => 6-methyl-3-hydroxy-octanoyl-ACP + NADP  (cytosol_0)
   Genes: unknown gene

266. 6-methyl-3-hydroxy-octanoyl-ACP hydro-lyase (rxn05365_c0), EC 4.2.1.0
   6-methyl-3-hydroxy-octanoyl-ACP => H2O + 6-methyl-trans-oct-2-enoyl-ACP  (cytosol_0)
   Genes: unknown gene

267. 6-methyl-trans-oct-2-enoyl-ACP:NAD+ oxidoreductase (A-specific) (rxn05434_c0), EC 1.3.1.0
   NADH + H+ + 6-methyl-trans-oct-2-enoyl-ACP => NAD + 6-methyl-octanoyl-ACP  (cytosol_0)
   Genes: fig|287.6617.peg.3407

268. 3-Oxooctodecanoyl-ACP:malonyl-[acyl-carrier-protein] C-acyltransferase (decarboxylating) (rxn05460_c0), EC 2.3.1.0
   hexadecanoyl-acp + Malonyl-acyl-carrierprotein- => CO2 + ACP + 3-Oxooctodecanoyl-ACP  (cytosol_0)
   Genes: fig|287.6617.peg.1710 and (fig|287.6617.peg.3776 or fig|287.6617.peg.2090)

269. 8-methyl-nonanoyl-ACP:malonyl-[acyl-carrier-protein] C-acyltransferase (decarboxylating) (rxn05421_c0), EC 2.3.1.0
   Malonyl-acyl-carrierprotein- + 8-methyl-nonanoyl-ACP => CO2 + ACP + 10-methyl-3-oxo-undecanoyl-ACP  (cytosol_0)
   Genes: (fig|287.6617.peg.2090 or fig|287.6617.peg.3776) and fig|287.6617.peg.1710

270. 10-methyl-undecanoyl-ACP:malonyl-[acyl-carrier-protein] C-acyltransferase (decarboxylating) (rxn05425_c0), EC 2.3.1.0
   Malonyl-acyl-carrierprotein- + 10-methyl-undecanoyl-ACP => CO2 + ACP + 12-methyl-3-oxo-tridecanoyl-ACP  (cytosol_0)
   Genes: (fig|287.6617.peg.2090 or fig|287.6617.peg.3776) and fig|287.6617.peg.1710

271. 5-methyl-3-oxo-hexanoyl-ACP:NADP+ oxidoreductase (rxn05385_c0), EC 1.1.1.0
   H+ + NADPH + 5-methyl-3-oxo-hexanoyl-ACP => NADP + 5-methyl-3-hydroxy-hexanoyl-ACP  (cytosol_0)
   Genes: unknown gene

272. 5-methyl-3-hydroxy-hexanoyl-ACP hydro-lyase (rxn05386_c0), EC 4.2.1.0
   5-methyl-3-hydroxy-hexanoyl-ACP => 5-methyl-trans-hex-2-enoyl-ACP + H2O  (cytosol_0)
   Genes: unknown gene

273. 5-methyl-trans-hex-2-enoyl-ACP:NAD+ oxidoreductase (A-specific) (rxn05439_c0), EC 1.3.1.0
   NADH + H+ + 5-methyl-trans-hex-2-enoyl-ACP => NAD + 5-methyl-hexanoyl-ACP  (cytosol_0)
   Genes: fig|287.6617.peg.3407

274. 4-methyl-3-oxo-hexanoyl-ACP:NADP+ oxidoreductase (rxn05360_c0), EC 1.1.1.0
   NADPH + H+ + 4-methyl-3-oxo-hexanoyl-ACP => 4-methyl-3-hydroxy-hexanoyl-ACP + NADP  (cytosol_0)
   Genes: unknown gene